Starch and sucrose metabolism in Ligilactobacillus salivarius
Subsystem of Lactobacillus salivarius strain CICC 23174 (Tjmoutinho/Lactobacillus), a genome-scale metabolic model of Ligilactobacillus salivarius. It holds 6 reactions and 6 genes.
The model file names no subsystems; reactions are grouped by the subsystem or pathway that their identifiers have in BiGG, VMH, KEGG or MetaCyc, so a group may be only a fragment of its pathway.

1. ATP:alpha-D-glucose-1-phosphate adenylyltransferase, EC 2.7.7.27
   ATP + Glucose-1-phosphate ⇌ PPi + ADPglucose  (cytosol)
   Genes: 1624__SBML_DOT'SBML_DOT__peg_._857 and 1624__SBML_DOT'SBML_DOT__peg_._858

2. alpha,alpha-Trehalose:orthophosphate beta-D-glucosyltransferase, EC 2.4.1.64
   Phosphate + TRHL ⇌ D-Glucose + beta-D-Glucose 1-phosphate  (cytosol)
   Genes: 1624__SBML_DOT'SBML_DOT__peg_._870

3. Maltose:phosphate 1-beta-D-glucosyltransferase, EC 2.4.1.8
   Phosphate + Maltose ⇌ D-Glucose + beta-D-Glucose 1-phosphate  (cytosol)
   Genes: 1624__SBML_DOT'SBML_DOT__peg_._870

4. alpha,alpha-Trehalose-6-phosphate phosphoglucohydrolase, EC 3.2.1.122, 3.2.1.93
   H2O + Trehalose 6-phosphate ⇌ D-Glucose + D-glucose-6-phosphate  (cytosol)
   Genes: 1624__SBML_DOT'SBML_DOT__peg_._651

5. beta-D-Glucose 1-phosphate 1,6-phosphomutase, EC 5.4.2.6
   beta-D-Glucose 1-phosphate ⇌ beta-D-Glucose 6-phosphate  (cytosol)
   Genes: 1624__SBML_DOT'SBML_DOT__peg_._871 or 1624__SBML_DOT'SBML_DOT__peg_._871

6. 3-phospho-D-glyceroyl-phosphate:alpha-D-glucose-1-phosphate 6-phosphotransferase, EC 2.7.1.106
   H+ + Glucose-1-phosphate + 1,3-Bisphospho-D-glycerate ⇌ 3-Phosphoglycerate + alpha-D-glucose-1,6-biphosphate  (cytosol)
   Genes: 1624__SBML_DOT'SBML_DOT__peg_._1240